Butanoate metabolism in an organism or community that the file does not name
Subsystem of SRR9206313.asm1 (Gibbons-Lab/2021_microbiome_course_data), a genome-scale metabolic model of an organism or community that the file does not name. It holds 17 reactions and 15 genes.
The model file names no subsystems; reactions are grouped by the subsystem or pathway that their identifiers have in BiGG, VMH, KEGG or MetaCyc, so a group may be only a fragment of its pathway.

1. AAAN
   Acetaldehyde + Acetyl-CoA + H+ + NADH ⇌ S-acetoin + CoA + NAD+  (cytosol)
   Genes: k141_25_27 and k141_32_30

2. Alcohol dehydrogenase (butanol) NADP depnedent (ALCD4y), EC 1.1.1.-, 1.1.1.1, 1.1.1.188, 1.1.1.2, 1.1.1.21
   Butanol + NADP+ → Butanal + H+ + NADPH  (cytosol)
   Genes: k141_33_28

3. Butanol synthase (BTS), EC 1.1.1.-
   Butanal + H+ + NADH ⇌ 1-Butanol + NAD+  (cytosol)
   Genes: k141_33_28 or k141_47_77 or k141_96_405

4. Butanol synthase (NADPH) (BTS_nadph), EC 1.1.1.-, 1.1.1.1, 1.1.1.188, 1.1.1.2, 1.1.1.21
   Butanal + H+ + NADPH → 1-Butanol + NADP+  (cytosol)
   Genes: k141_33_28

5. 3-HYDROXYBUTYRATE-DEHYDROGENASE-RXN (BDH), EC 1.1.1.30
   (R)-3-Hydroxybutanoate + NAD+ ⇌ Acetoacetate + H+ + NADH  (cytosol)
   Genes: k141_80_19

6. R R  butanediol dehydrogenase (BTDD_RR), EC 1.1.1.4
   R R 2 3 Butanediol + NAD+ ⇌ R Acetoin + H+ + NADH  (cytosol)
   Genes: k141_107_4 or k141_94_82

7. Acetoin dehydrogenase (ACTD), EC 1.1.1.303
   R Acetoin + NAD+ → Diacetyl + H+ + NADH  (cytosol)
   Genes: k141_80_19

8. ACTD_1
   Diacetyl + NADH + H+ → R Acetoin + NAD+  (cytosol)
   Genes: k141_33_24

9. Acetoin dehydrogenase (ACTDa)
   R Acetoin + NADP+ → Diacetyl + H+ + NADPH  (cytosol)
   Genes: k141_80_19

10. SAOR
   Diacetyl + NADH + H+ → S-acetoin + NAD+  (cytosol)
   Genes: k141_33_24

11. Butyrate kinase (BUTKr), EC 2.7.2.7
   ATP + Butyrate (n-C4:0) ⇌ ADP + Butanoyl phosphate  (cytosol)
   Genes: k141_112_39

12. Phosphate butyryltransferase (PBUTT), EC 2.3.1.19
   Butanoyl-CoA + Phosphate ⇌ Butanoyl phosphate + CoA  (cytosol)
   Genes: k141_112_38 or k141_94_11

13. HCO3 equilibration reaction (HCO3E), EC 4.2.1.1
   CO2 + H2O ⇌ H+ + Bicarbonate  (cytosol)
   Genes: k141_108_22 or k141_25_22 (can also be spontaneous)

14. T2ECR
   Crotonoyl-CoA + H+ + NADPH → Butanoyl-CoA + NADP+  (cytosol)
   Genes: k141_27_56

15. BNOCA
   Butanoyl-CoA + H+ + NADPH → Butanal + CoA + NADP+  (cytosol)
   Genes: k141_33_28

16. Butyryl-coA reductase (NADH) (BTCOARx), EC 1.2.1.10, 1.2.1.57, 1.2.1.87
   Butanoyl-CoA + H+ + NADH → Butanal + CoA + NAD+  (cytosol)
   Genes: k141_33_28

17. VACOAI_2
   4 H+ + Vinylacetyl-CoA ⇌ Crotonyl-CoA  (cytosol)

Genes: k141_25_27, k141_32_30, k141_80_19, k141_33_24, k141_33_28, k141_107_4, k141_94_82, k141_47_77, k141_96_405, k141_112_39, k141_108_22, k141_25_22, k141_112_38, k141_94_11, k141_27_56